One subsystem of AGORA 1.03 Peptostreptococcus anaerobius DSM 2949, a genome-scale metabolic model of Peptostreptococcus anaerobius DSM 2949: 5 reactions and 5 genes.

1. 2-dehydro-3-deoxy-6-phosphogalactonate aldolase, EC 4.1.2.21, 4.1.2.55
   2-Dehydro-3-deoxy-D-galactonate 6-phosphate <-> Glyceraldehyde 3-phosphate + pyruvate  (cytosol)
   Genes: g.29656.CDS.459

2. Galactose-1-Phosphate Uridylyltransferase, EC 2.7.7.10, 2.7.7.64
   (2R,3R,4S,5R,6R)-3,4,5-trihydroxy-6-(hydroxymethyl)oxan-2-yl phosphate + H+ + UTP <-> Diphosphate + UDP-D-galactose(2-)  (cytosol)
   Genes: g.29656.CDS.734

3. UDPglucose 4-Epimerase, EC 5.1.3.2
   UDPglucose <-> UDP-D-galactose(2-)  (cytosol)
   Genes: g.29656.CDS.1322

4. UTP-glucose-1-phosphate uridylyltransferase (irreversible), EC 2.7.7.64, 2.7.7.9
   D-Glucose 1-phosphate + H+ + UTP -> Diphosphate + UDPglucose  (cytosol)

5. Galactitol-1-phosphate dehydrogenase, EC 1.1.1.251, 1.1.1.
   Galactitol 1-phosphate + NAD+ <-> H+ + NADH + D-Tagatose 6-phosphate  (cytosol)
   Genes: (g.29656.CDS.1211 or g.29656.CDS.1073) or (g.29656.CDS.1211 or g.29656.CDS.1073)

Subsystem: Galactose metabolism